Skeletal Muscle ['T1(81429)'] (ACabbia/tissueModels-distance): Aminosugar metabolism
Organism: an organism or community that the file does not name
14 reactions and 19 genes.
The model file names no subsystems; reactions are grouped by the subsystem or pathway that their identifiers have in BiGG, VMH, KEGG or MetaCyc, so a group may be only a fragment of its pathway.

- aldehydo-N-acetyl-D-glucosamine <-> aldehydo-N-acetyl-D-mannosamine in the cytoplasm. N-acetylglucosamine 2-epimerase (EC 5.1.3.8), encoded by HGNC:9959.
- N-acetyl-D-mannosamine 6-phosphate(2-) + H2O + phosphoenolpyruvate -> N-acetylneuraminic acid 9-phosphate + phosphate in the cytoplasm. N-Acetylneuraminate 9-phosphate pyruvate-lyase (pyruvate-phosphorylating) (EC 2.5.1.57), encoded by HGNC:19237.
- N-acetylneuraminic acid 9-phosphate + H2O -> N-acetylneuraminate + phosphate in the cytoplasm. N-Acetylneuraminate 9-phosphate phosphohydrolase (EC 3.1.3.29), encoded by HGNC:124 or HGNC:16140 or HGNC:29609.
- N-acetylneuraminate + CTP(4-) -> CMP-N-acetyl-beta-neuraminate(2-) + diphosphate(3-) in the cytoplasm. CMP sialic acid synthase, encoded by HGNC:18290.
- N-acetylneuraminate + CTP(4-) -> CMP-N-acetyl-beta-neuraminate(2-) + diphosphate(3-) in the nucleus. CMP sialic acid synthase, nuclear (EC 2.7.7.43), encoded by HGNC:18290.
- ATP(4-) + D-glucosamine -> ADP(3-) + D-glucosamine 6-phosphate + H+ in the cytoplasm. hexokinase (D-glucosamine:ATP) (EC 2.7.1.1, 2.7.1.8), encoded by HGNC:23302 or HGNC:4195 or HGNC:4922 or HGNC:4923 or HGNC:4925.
- acetyl-CoA(4-) + D-glucosamine 6-phosphate -> N-acetyl-D-glucosamine 6-phosphate(2-) + coenzyme A(4-) + H+ in the cytoplasm. N-acetylglucosamine-6-phosphate synthase, encoded by HGNC:19980.
- H2O + UDP-N-acetyl-alpha-D-glucosamine(2-) -> aldehydo-N-acetyl-D-mannosamine + H+ + UDP(3-) in the endoplasmic reticulum. UDP-N-acetyl-D-glucosamine 2-epimerase Aminosugars metabolism EC:5.1.3.14 (EC 3.2.1.183, 5.1.3.7), encoded by HGNC:23657.
- D-glucosamine + ITP(3-) -> D-glucosamine 6-phosphate + H+ + IDP(3-) in the cytoplasm. Glycolysis / Glyconeogenesis EC:2.7.1.1, encoded by HGNC:4922 or HGNC:4923 or HGNC:4925.
- dATP(4-) + D-glucosamine -> dADP(3-) + D-glucosamine 6-phosphate + H+ in the cytoplasm. Glycolysis / Glyconeogenesis EC:2.7.1.1, encoded by HGNC:4922 or HGNC:4923 or HGNC:4925.
- GDP-4-dehydro-6-deoxy-alpha-D-mannose(2-) + H+ + NADH(2-) -> GDP-L-fucose(2-) + NAD(1-) in the cytoplasm. GDP-L-fucose:NADP+ 4-oxidoreductase (3,5-epimerizing) Fructose and mannose metabolism EC:1.1.1.271, encoded by HGNC:12390.
- 2 chitin + H2O -> 3 N,N'-diacetylchitobiose in the extracellular space. EC:3.2.1.14, encoded by HGNC:17432 or HGNC:1936.
- N,N'-diacetylchitobiose [extracellular space] -> N,N'-diacetylchitobiose [lysosome]. Transport reaction, no gene assigned.
- N,N'-diacetylchitobiose + H2O -> 2 aldehydo-N-acetyl-D-glucosamine in the lysosome. beta-N-acetylhexosaminidase Aminosugars metabolism EC:3.2.1.52, encoded by HGNC:4878 and HGNC:4879 and HGNC:7056.